# Fatty acid biosynthesis - Helicobacter pylori Rif1
KEGG pathway her00061
Organism: Helicobacter pylori Rif1 (Prokaryotes > Bacteria > Campylobacterota > Helicobacter)
Projected from a reference pathway through KEGG orthologs, so not all of it need apply to this organism.
Class: Metabolism > Lipid metabolism

Fatty acid biosynthesis, elongation (module M00083, complete in this genome)
Step 1: Acetyl-[acyl-carrier protein] + Malonyl-[acyl-carrier protein] => Acetoacetyl-[acp]. Acetyl-[acyl-carrier protein] + Malonyl-[acyl-carrier protein] <=> Acetoacetyl-[acp] + CO2 + Acyl-carrier protein (R04355, EC 2.3.1.179). Catalysed by 3-oxoacyl-[acyl-carrier-protein] synthase II: C695_02880.
Step 2: Acetoacetyl-[acp] <=> (3R)-3-Hydroxybutanoyl-[acyl-carrier protein]. (3R)-3-Hydroxybutanoyl-[acyl-carrier protein] + NADP+ <=> Acetoacetyl-[acp] + NADPH + H+ (R04533, EC 1.1.1.100). Catalysed by 3-oxoacyl-[acyl-carrier protein] reductase: fabG (C695_02895).
Step 3: (3R)-3-Hydroxybutanoyl-[acyl-carrier protein] <=> But-2-enoyl-[acyl-carrier protein]. (3R)-3-Hydroxybutanoyl-[acyl-carrier protein] <=> But-2-enoyl-[acyl-carrier protein] + H2O (R04428, EC 4.2.1.59). Catalysed by 3-hydroxyacyl-[acyl-carrier-protein] dehydratase: fabZ (C695_07110).
Step 4: But-2-enoyl-[acyl-carrier protein] <=> Butyryl-[acp]. Butyryl-[acp] + NAD+ <=> But-2-enoyl-[acyl-carrier protein] + NADH + H+ (R04429, EC 1.3.1.9). Catalysed by enoyl-[acyl-carrier protein] reductase I: C695_00970. Alternatively: Butyryl-[acp] + NADP+ <=> But-2-enoyl-[acyl-carrier protein] + NADPH + H+ (R04430, EC 1.3.1.10). Catalysed by enoyl-[acyl-carrier protein] reductase I: C695_00970.
Step 5: Butyryl-[acp] + Malonyl-[acyl-carrier protein] => 3-Oxohexanoyl-[acp]. Butyryl-[acp] + Malonyl-[acyl-carrier protein] <=> 3-Oxohexanoyl-[acp] + CO2 + Acyl-carrier protein (R04952, EC 2.3.1.179). Catalysed by 3-oxoacyl-[acyl-carrier-protein] synthase II: C695_02880.
Step 6: 3-Oxohexanoyl-[acp] <=> (3R)-3-Hydroxyhexanoyl-[acyl-carrier protein]. (3R)-3-Hydroxyhexanoyl-[acyl-carrier protein] + NADP+ <=> 3-Oxohexanoyl-[acp] + NADPH + H+ (R04953, EC 1.1.1.100). Catalysed by 3-oxoacyl-[acyl-carrier protein] reductase: fabG.
Step 7: (3R)-3-Hydroxyhexanoyl-[acyl-carrier protein] <=> trans-Hex-2-enoyl-[acp]. (3R)-3-Hydroxyhexanoyl-[acyl-carrier protein] <=> trans-Hex-2-enoyl-[acp] + H2O (R04954, EC 4.2.1.59). Catalysed by 3-hydroxyacyl-[acyl-carrier-protein] dehydratase: fabZ.
Step 8: trans-Hex-2-enoyl-[acp] <=> Hexanoyl-[acp]. Hexanoyl-[acp] + NAD+ <=> trans-Hex-2-enoyl-[acp] + NADH + H+ (R04955, EC 1.3.1.9). Catalysed by enoyl-[acyl-carrier protein] reductase I: C695_00970. Alternatively: Hexanoyl-[acp] + NADP+ <=> trans-Hex-2-enoyl-[acp] + NADPH + H+ (R04956, EC 1.3.1.10). Catalysed by enoyl-[acyl-carrier protein] reductase I: C695_00970.
Step 9: Hexanoyl-[acp] + Malonyl-[acyl-carrier protein] => 3-Oxooctanoyl-[acp]. Hexanoyl-[acp] + Malonyl-[acyl-carrier protein] <=> 3-Oxooctanoyl-[acp] + CO2 + Acyl-carrier protein (R04957, EC 2.3.1.179). Catalysed by 3-oxoacyl-[acyl-carrier-protein] synthase II: C695_02880.
Step 10: 3-Oxooctanoyl-[acp] <=> (3R)-3-Hydroxyoctanoyl-[acyl-carrier protein]. (3R)-3-Hydroxyoctanoyl-[acyl-carrier protein] + NADP+ <=> 3-Oxooctanoyl-[acp] + NADPH + H+ (R04536, EC 1.1.1.100). Catalysed by 3-oxoacyl-[acyl-carrier protein] reductase: fabG.
Step 11: (3R)-3-Hydroxyoctanoyl-[acyl-carrier protein] <=> trans-Oct-2-enoyl-[acp]. (3R)-3-Hydroxyoctanoyl-[acyl-carrier protein] <=> trans-Oct-2-enoyl-[acp] + H2O (R04537, EC 4.2.1.59). Catalysed by 3-hydroxyacyl-[acyl-carrier-protein] dehydratase: fabZ.
Step 12: trans-Oct-2-enoyl-[acp] <=> Octanoyl-[acp]. Octanoyl-[acp] + NAD+ <=> trans-Oct-2-enoyl-[acp] + NADH + H+ (R04958, EC 1.3.1.9). Catalysed by enoyl-[acyl-carrier protein] reductase I: C695_00970. Alternatively: Octanoyl-[acp] + NADP+ <=> trans-Oct-2-enoyl-[acp] + NADPH + H+ (R04959, EC 1.3.1.10). Catalysed by enoyl-[acyl-carrier protein] reductase I: C695_00970.
Step 13: Octanoyl-[acp] + Malonyl-[acyl-carrier protein] => 3-Oxodecanoyl-[acp]. Octanoyl-[acp] + Malonyl-[acyl-carrier protein] <=> 3-Oxodecanoyl-[acp] + CO2 + Acyl-carrier protein (R04960, EC 2.3.1.179). Catalysed by 3-oxoacyl-[acyl-carrier-protein] synthase II: C695_02880.
Step 14: 3-Oxodecanoyl-[acp] <=> (3R)-3-Hydroxydecanoyl-[acyl-carrier protein]. (3R)-3-Hydroxydecanoyl-[acyl-carrier protein] + NADP+ <=> 3-Oxodecanoyl-[acp] + NADPH (R04534, EC 1.1.1.100). Catalysed by 3-oxoacyl-[acyl-carrier protein] reductase: fabG.
Step 15: (3R)-3-Hydroxydecanoyl-[acyl-carrier protein] <=> trans-Dec-2-enoyl-[acp]. (3R)-3-Hydroxydecanoyl-[acyl-carrier protein] <=> trans-Dec-2-enoyl-[acp] + H2O (R04535, EC 4.2.1.59). Catalysed by 3-hydroxyacyl-[acyl-carrier-protein] dehydratase: fabZ.
Step 16: trans-Dec-2-enoyl-[acp] <=> Decanoyl-[acp]. Decanoyl-[acp] + NAD+ <=> trans-Dec-2-enoyl-[acp] + NADH + H+ (R04961, EC 1.3.1.9). Catalysed by enoyl-[acyl-carrier protein] reductase I: C695_00970. Alternatively: Decanoyl-[acp] + NADP+ <=> trans-Dec-2-enoyl-[acp] + NADPH + H+ (R04962, EC 1.3.1.10). Catalysed by enoyl-[acyl-carrier protein] reductase I: C695_00970.
Step 17: Decanoyl-[acp] + Malonyl-[acyl-carrier protein] => 3-Oxododecanoyl-[acp]. Decanoyl-[acp] + Malonyl-[acyl-carrier protein] <=> 3-Oxododecanoyl-[acp] + CO2 + Acyl-carrier protein (R04963, EC 2.3.1.179). Catalysed by 3-oxoacyl-[acyl-carrier-protein] synthase II: C695_02880.
Step 18: 3-Oxododecanoyl-[acp] <=> (3R)-3-Hydroxydodecanoyl-[acyl-carrier protein]. (3R)-3-Hydroxydodecanoyl-[acyl-carrier protein] + NADP+ <=> 3-Oxododecanoyl-[acp] + NADPH + H+ (R04964, EC 1.1.1.100). Catalysed by 3-oxoacyl-[acyl-carrier protein] reductase: fabG.
Step 19: (3R)-3-Hydroxydodecanoyl-[acyl-carrier protein] <=> trans-Dodec-2-enoyl-[acp]. (3R)-3-Hydroxydodecanoyl-[acyl-carrier protein] <=> trans-Dodec-2-enoyl-[acp] + H2O (R04965, EC 4.2.1.59). Catalysed by 3-hydroxyacyl-[acyl-carrier-protein] dehydratase: fabZ.
Step 20: trans-Dodec-2-enoyl-[acp] <=> Dodecanoyl-[acyl-carrier protein]. Dodecanoyl-[acyl-carrier protein] + NAD+ <=> trans-Dodec-2-enoyl-[acp] + NADH + H+ (R04724, EC 1.3.1.9). Catalysed by enoyl-[acyl-carrier protein] reductase I: C695_00970. Alternatively: Dodecanoyl-[acyl-carrier protein] + NADP+ <=> trans-Dodec-2-enoyl-[acp] + NADPH + H+ (R04725, EC 1.3.1.10). Catalysed by enoyl-[acyl-carrier protein] reductase I: C695_00970.
Step 21: Dodecanoyl-[acyl-carrier protein] + Malonyl-[acyl-carrier protein] => 3-Oxotetradecanoyl-[acp]. Dodecanoyl-[acyl-carrier protein] + Malonyl-[acyl-carrier protein] <=> 3-Oxotetradecanoyl-[acp] + CO2 + Acyl-carrier protein (R04726, EC 2.3.1.179). Catalysed by 3-oxoacyl-[acyl-carrier-protein] synthase II: C695_02880.
Step 22: 3-Oxotetradecanoyl-[acp] <=> (3R)-3-Hydroxytetradecanoyl-[acyl-carrier protein]. (3R)-3-Hydroxytetradecanoyl-[acyl-carrier protein] + NADP+ <=> 3-Oxotetradecanoyl-[acp] + NADPH + H+ (R04566, EC 1.1.1.100). Catalysed by 3-oxoacyl-[acyl-carrier protein] reductase: fabG.
Step 23: (3R)-3-Hydroxytetradecanoyl-[acyl-carrier protein] <=> trans-Tetradec-2-enoyl-[acp]. (3R)-3-Hydroxytetradecanoyl-[acyl-carrier protein] <=> trans-Tetradec-2-enoyl-[acp] + H2O (R04568, EC 4.2.1.59). Catalysed by 3-hydroxyacyl-[acyl-carrier-protein] dehydratase: fabZ.
Step 24: trans-Tetradec-2-enoyl-[acp] <=> Tetradecanoyl-[acp]. Tetradecanoyl-[acp] + NAD+ <=> trans-Tetradec-2-enoyl-[acp] + NADH + H+ (R04966, EC 1.3.1.9). Catalysed by enoyl-[acyl-carrier protein] reductase I: C695_00970. Alternatively: Tetradecanoyl-[acp] + NADP+ <=> trans-Tetradec-2-enoyl-[acp] + NADPH + H+ (R04967, EC 1.3.1.10). Catalysed by enoyl-[acyl-carrier protein] reductase I: C695_00970.
Step 25: Tetradecanoyl-[acp] + Malonyl-[acyl-carrier protein] => 3-Oxohexadecanoyl-[acp]. Tetradecanoyl-[acp] + Malonyl-[acyl-carrier protein] <=> 3-Oxohexadecanoyl-[acp] + CO2 + Acyl-carrier protein (R04968, EC 2.3.1.179). Catalysed by 3-oxoacyl-[acyl-carrier-protein] synthase II: C695_02880.
Step 26: 3-Oxohexadecanoyl-[acp] <=> (3R)-3-Hydroxypalmitoyl-[acyl-carrier protein]. (3R)-3-Hydroxypalmitoyl-[acyl-carrier protein] + NADP+ <=> 3-Oxohexadecanoyl-[acp] + NADPH + H+ (R04543, EC 1.1.1.100). Catalysed by 3-oxoacyl-[acyl-carrier protein] reductase: fabG.
Step 27: (3R)-3-Hydroxypalmitoyl-[acyl-carrier protein] <=> trans-Hexadec-2-enoyl-[acp]. (3R)-3-Hydroxypalmitoyl-[acyl-carrier protein] <=> trans-Hexadec-2-enoyl-[acp] + H2O (R04544, EC 4.2.1.59). Catalysed by 3-hydroxyacyl-[acyl-carrier-protein] dehydratase: fabZ.
Step 28: trans-Hexadec-2-enoyl-[acp] <=> Hexadecanoyl-[acp]. Hexadecanoyl-[acp] + NAD+ <=> trans-Hexadec-2-enoyl-[acp] + NADH + H+ (R04969, EC 1.3.1.9). Catalysed by enoyl-[acyl-carrier protein] reductase I: C695_00970. Alternatively: Hexadecanoyl-[acp] + NADP+ <=> trans-Hexadec-2-enoyl-[acp] + NADPH + H+ (R04970, EC 1.3.1.10). Catalysed by enoyl-[acyl-carrier protein] reductase I: C695_00970.

Fatty acid biosynthesis, initiation (module M00082, complete in this genome)
Step 1: Acetyl-CoA <=> Malonyl-CoA. ATP + Acetyl-CoA + HCO3- <=> ADP + Orthophosphate + Malonyl-CoA (R00742, EC 6.4.1.2). Catalysed by acetyl-CoA carboxylase, biotin carboxylase subunit: C695_01880; acetyl-CoA carboxylase carboxyl transferase subunit alpha: C695_02875; acetyl-CoA carboxylase carboxyl transferase subunit beta: C695_04895; acetyl-CoA carboxylase biotin carboxyl carrier protein: C695_01885.
Step 2: Malonyl-CoA => Malonyl-[acyl-carrier protein]. Malonyl-CoA + Acyl-carrier protein <=> CoA + Malonyl-[acyl-carrier protein] (R01626, EC 2.3.1.39). Catalysed by [acyl-carrier-protein] S-malonyltransferase: C695_00440.
Step 3: From the substrate of step 1: Acetyl-CoA => Acetyl-[acyl-carrier protein]. Reaction R01624. No gene is listed for this step.
Step 4: Acetyl-[acyl-carrier protein] + Malonyl-[acyl-carrier protein] => Acetoacetyl-[acp]. Reaction R04355 (C695_02880), as in step 1 of module M00083.
- Alternative to steps 3-4: Acetyl-CoA + Malonyl-[acyl-carrier protein] => Acetoacetyl-[acp]. Acetyl-CoA + Malonyl-[acyl-carrier protein] <=> Acetoacetyl-[acp] + CoA + CO2 (R10707, EC 2.3.1.180). Catalysed by 3-oxoacyl-[acyl-carrier-protein] synthase III: C695_01005.

Further reactions
- Acyl-[acyl-carrier protein] + Malonyl-[acyl-carrier protein] => 3-Oxoacyl-[acyl-carrier protein]. Acyl-[acyl-carrier protein] + Malonyl-[acyl-carrier protein] <=> 3-Oxoacyl-[acyl-carrier protein] + CO2 + Acyl-carrier protein (R02768, EC 2.3.1.179). Catalysed by 3-oxoacyl-[acyl-carrier-protein] synthase II: C695_02880.
- 3-Oxoacyl-[acyl-carrier protein] <=> (3R)-3-Hydroxyacyl-[acyl-carrier protein]. (3R)-3-Hydroxyacyl-[acyl-carrier protein] + NADP+ <=> 3-Oxoacyl-[acyl-carrier protein] + NADPH + H+ (R02767, EC 1.1.1.100). Catalysed by 3-oxoacyl-[acyl-carrier protein] reductase: fabG.
- (3R)-3-Hydroxyacyl-[acyl-carrier protein] <=> trans-2,3-Dehydroacyl-[acyl-carrier protein]. (3R)-3-Hydroxyacyl-[acyl-carrier protein] <=> trans-2,3-Dehydroacyl-[acyl-carrier protein] + H2O (R10208, EC 4.2.1.59). Catalysed by 3-hydroxyacyl-[acyl-carrier-protein] dehydratase: fabZ.
- trans-2,3-Dehydroacyl-[acyl-carrier protein] <=> Acyl-[acyl-carrier protein]. Acyl-[acyl-carrier protein] + NAD+ <=> trans-2,3-Dehydroacyl-[acyl-carrier protein] + NADH + H+ (R01403, EC 1.3.1.9). Catalysed by enoyl-[acyl-carrier protein] reductase I: C695_00970.
- trans-2,3-Dehydroacyl-[acyl-carrier protein] <=> Acyl-[acyl-carrier protein]. Acyl-[acyl-carrier protein] + NADP+ <=> trans-2,3-Dehydroacyl-[acyl-carrier protein] + NADPH + H+ (R01404, EC 1.3.1.10). Catalysed by enoyl-[acyl-carrier protein] reductase I: C695_00970.
- Hexadecanoyl-[acp] + Malonyl-[acyl-carrier protein] => 3-Oxostearoyl-[acp]. Hexadecanoyl-[acp] + Malonyl-[acyl-carrier protein] <=> 3-Oxostearoyl-[acp] + Acyl-carrier protein + CO2 (R07762, EC 2.3.1.179). Catalysed by 3-oxoacyl-[acyl-carrier-protein] synthase II: C695_02880.
- 3-Oxostearoyl-[acp] <=> (3R)-3-Hydroxyoctadecanoyl-[acyl-carrier protein]. 3-Oxostearoyl-[acp] + NADPH + H+ <=> (3R)-3-Hydroxyoctadecanoyl-[acyl-carrier protein] + NADP+ (R07763, EC 1.1.1.100). Catalysed by 3-oxoacyl-[acyl-carrier protein] reductase: fabG.
- (3R)-3-Hydroxyoctadecanoyl-[acyl-carrier protein] <=> (2E)-Octadecenoyl-[acp]. (3R)-3-Hydroxyoctadecanoyl-[acyl-carrier protein] <=> (2E)-Octadecenoyl-[acp] + H2O (R07764, EC 2.3.1.-, 4.2.1.-). Catalysed by 3-hydroxyacyl-[acyl-carrier-protein] dehydratase: fabZ.
- (2E)-Octadecenoyl-[acp] <=> Octadecanoyl-[acyl-carrier protein]. (2E)-Octadecenoyl-[acp] + NADH + H+ <=> Octadecanoyl-[acyl-carrier protein] + NAD+ (R07765, EC 1.3.1.9). Catalysed by enoyl-[acyl-carrier protein] reductase I: C695_00970.

Other genes on the map
- C695_04955: acyl carrier protein [K02078]
- acpP (C695_02890): acyl carrier protein [K02078]

Modules complete in this genome
- Fatty acid biosynthesis, initiation (M00082)
- Fatty acid biosynthesis, elongation (M00083)
